Branched chain amino acid metabolism (valine, leucine, and isoleucine) in Saccharomyces cerevisiae S288C
Subsystem of iFF708 (Sophlechim/Modelagem-in-silico-de-plataformas-microbianas-em-escala-gen-mica), a genome-scale metabolic model of Saccharomyces cerevisiae S288C. It holds 15 reactions and 8 genes.

reaction | equation | compartment | EC | gene rule | PMID
Branched-chain-amino-acid aminotransferase, cytosolic | L-glutamate_C5H9NO4 + 3-methyl-2-oxobutanoate_C5H8O3 <=> L-valine_C5H11NO2 + 2-oxoglutarate_C5H6O5 | cytosol | 2.6.1.42 | BAT2 | -
Branched-chain-amino-acid aminotransferase, cytosolic | L-glutamate_C5H9NO4 + (2S)-2-isopropyl-3-oxosuccinate_C7H10O5 <=> L-leucine_C6H13NO2 + 2-oxoglutarate_C5H6O5 | cytosol | 2.6.1.42 | BAT2 | -
Branched-chain-amino-acid aminotransferase, cytosolic | L-glutamate_C5H9NO4 + 3-methyl-2-oxobutanoate_C5H8O3 <=> L-isoleucine_C6H13NO2 + 2-oxoglutarate_C5H6O5 | cytosol | 2.6.1.42 | BAT2 | -
Acetolactate synthase catalytic subunit, mitochondrial | 2-oxobutanoate_C4H6O3 + pyruvate_C3H4O3 => acetohydroxybutyrate_C6H10O4 + CO2_CO2 | mitochondrion | 2.2.1.6 | ILV2 | -
Ketol-acid reductoisomerase, mitochondrial | acetohydroxybutyrate_C6H10O4 + NADPH_C21H30N7O17P3 => NADP(+)_C21H28N7O17P3 + (R)-2,3-dihydroxy-3-methylbutanoate_C5H10O4 | mitochondrion | 1.1.1.86 | ILV5 | -
Dihydroxy-acid dehydratase, mitochondrial | (R)-2,3-dihydroxy-3-methylbutanoate_C5H10O4 => 3-methyl-2-oxobutanoate_C5H8O3 | mitochondrion | 4.2.1.9 | ILV3 | -
Branched-chain-amino-acid aminotransferase, mitochondrial | glutamate_C5H9NO4 + 3-methyl-2-oxobutanoate_C5H8O3 <=> 2-oxoglutarate_C5H6O5 + L-isoleucine_C6H13NO2 | mitochondrion | 2.6.1.42 | BAT1 | -
Branched-chain-amino-acid aminotransferase, mitochondrial | glutamate_C5H9NO4 + (2S)-2-isopropyl-3-oxosuccinate_C7H10O5 <=> 2-oxoglutarate_C5H6O5 + L-leucine_C6H13NO2 | mitochondrion | 2.6.1.42 | BAT1 | -
2-isopropylmalate synthase | 3-methyl-2-oxobutanoate_C5H8O3 + acetyl-CoA_C23H38N7O17P3S => coenzyme A_C21H36N7O16P3S + 2-isopropylmalate_C7H12O5 | mitochondrion | 2.3.3.13 | LEU4 | -
Acetolactate synthase catalytic subunit, mitochondrial | 2 pyruvate_C3H4O3 => CO2_CO2 + 2-acetolactate_C5H8O4 | mitochondrion | 2.2.1.6 | ILV2 | -
Ketol-acid reductoisomerase, mitochondrial | 2-acetolactate_C5H8O4 + NADPH_C21H30N7O17P3 => (R)-3-hydroxy-3-methyl-2-oxobutanoate_C5H8O4 + NADP(+)_C21H28N7O17P3 | mitochondrion | 1.1.1.86 | ILV5 | -
Dihydroxy-acid dehydratase, mitochondrial | (R)-3-hydroxy-3-methyl-2-oxobutanoate_C5H8O4 => 3-methyl-2-oxobutanoate_C5H8O3 | mitochondrion | 4.2.1.9 | ILV3 | -
3-isopropylmalate dehydratase | 3-isopropylmalate_C7H12O5 <=> 2-isopropylmalate_C7H12O5 | cytosol | 4.2.1.33 | LEU1 | -
3-isopropylmalate dehydrogenase | 2-isopropylmalate_C7H12O5 + NAD(+)_C21H27N7O14P2 => NADH_C21H29N7O14P2 + (2S)-2-isopropyl-3-oxosuccinate_C7H10O5 + CO2_CO2 | cytosol | 1.1.1.85 | LEU2 | -
3-isopropylmalate dehydratase | 2-isopropylmaleate_C7H10O4 <=> 2-isopropylmalate_C7H12O5 | cytosol | 4.2.1.33 | LEU1 | -

Genes: BAT2, ILV2, BAT1, LEU2, LEU4, LEU1, ILV5, ILV3